Cell wall biosynthesis in Bacillus thuringiensis serovar finitimus YBT 020
Subsystem of AGORA2 Bacillus thuringiensis serovar finitimus YBT 020, a genome-scale metabolic model of Bacillus thuringiensis serovar finitimus YBT 020, version 2.01. It holds 75 reactions and 42 genes.

reaction | equation | compartment | EC | gene rule | PMID
CDP-glycerol polyglycerophosphate glycerophosphotransferase | N-Acetyl-beta-D-mannosaminyl-1,4-N-acetyl-D- glucosaminyldiphosphoundecaprenol + 45 CDPglycerol <=> 45 CMP + 45 H+ + Prenol-45n teichoic acid | cytosol | - | - | -
D-alanine-polyphosphoribitol ligase | 45 D-alanine + 45 ATP + Prenol-45n teichoic acid => 45 AMP + 45 H2O + 45 Diphosphate + Prenol-45n teichoic acid-alanine substituted | cytosol | - | (YBT020_RS07865 or YBT020_RS09730 or YBT020_RS14510) and (YBT020_RS07880 or YBT020_RS28695) and YBT020_RS07875 and (YBT020_RS09725 or YBT020_RS28640 or YBT020_RS07870 or YBT020_RS29290) | -
Teichoic acid D-alanine substituted export | Peptidoglycan polymer (n-1 subunits) + Prenol-45n teichoic acid-alanine substituted <=> glycerol teichoic acid (n=45), linked, D-ala substituted + Undecaprenyl phosphate | cytosol | - | - | -
UDP-N-acetylglucosamine:undecaprenylphosphate N-acetylglucosamine -1-phosphate transferase | UDP-N-acetyl-alpha-D-glucosamine(2-) + Undecaprenyl phosphate => UMP + Undecaprenyl diphospho N-acetyl-glucosamine | cytosol | 2.7.8.33 | YBT020_RS26270 | -
Minor teichoic acid synthesis (n=30) | H2O + 30 UDP-N-acetyl-D-galactosamine(2-) + 30 UDPglucose <=> minor teichoic acid (acetylgalactosamine glucose phosphate, n=30) + 30 UDP + 30 UMP | cytosol | - | - | -
teichuronic acid n=45 unlinked GalNAc-GlcA repeated | 45 UDP-N-acetyl-D-galactosamine(2-) + 45 UDP-D-glucuronate <=> 45 H+ + teichuronic acid (GlcA + GalNac, 45 repeating unit) + 45 UDP + 45 UMP | cytosol | - | unknown genes and (YBT020_RS26625 or YBT020_RS08980) and YBT020_RS08985 | -
phospho-N-acetylmuramoyl-pentapeptide-transferase (gamma-glutamate) | UDP-N-acetylmuramoyl-L-alanyl-gamma-D-glutamyl-L-lysyl-D-alanyl-D-alanine + Undecaprenyl phosphate => Undecaprenyl-diphospho-N-acetylmuramoyl-L-alanyl-gamma-D-glutamyl-L-lysyl-D-alanyl-D-alanine + UMP | cytosol | 2.7.8.13 | YBT020_RS19430 | -
UDP-N-acetylglucosamine-N-acetylmuramyl-(pentapeptide)pyrophosphoryl-undecaprenol N-acetylglucosamine transferase | Undecaprenyl-diphospho-N-acetylmuramoyl-L-alanyl-gamma-D-glutamyl-L-lysyl-D-alanyl-D-alanine + UDP-N-acetyl-alpha-D-glucosamine(2-) => H+ + Undecaprenyl-diphospho-N-acetylmuramoyl-(N-acetylglucosamine)-L-alanyl-gamma-D-glutamyl-L-lysyl-D-alanyl-D-alanine + UDP | cytosol | 2.4.1.227 | YBT020_RS19415 or YBT020_RS21180 or YBT020_RS18580 | -
glutamine synthetase (uaaGgla) | ATP + Ammonium + Undecaprenyl-diphospho-N-acetylmuramoyl-(N-acetylglucosamine)-L-alanyl-gamma-D-glutamyl-L-lysyl-D-alanyl-D-alanine => ADP + H+ + phosphate + Undecaprenyl-diphospho-N-acetylmuramoyl-(N-acetylglucosamine)-L-alanyl-D-isoglutaminyl-L-lysyl-D-alanyl-D-alanine | cytosol | 6.3.1.2 | YBT020_RS18360 | -
phospho-N-acetylmuramoyl-pentapeptide-transferase (meso-2,6-diaminopimelate) | Undecaprenyl phosphate + UDP-N-acetylmuramoyl-L-alanyl-D-glutamyl-meso-2,6-diaminopimeloyl-D-alanyl-D-alanine => Undecaprenyl-diphospho-N-acetylmuramoyl-L-alanyl-D-glutamyl-meso-2,6-diaminopimeloyl-D-alanyl-D-alanine + UMP | cytosol | 2.7.8.13 | YBT020_RS19430 | -
UDP-N-acetylglucosamine-N-acetylmuramyl-(pentapeptide)pyrophosphoryl-undecaprenol N-acetylglucosamine transferase | UDP-N-acetyl-alpha-D-glucosamine(2-) + Undecaprenyl-diphospho-N-acetylmuramoyl-L-alanyl-D-glutamyl-meso-2,6-diaminopimeloyl-D-alanyl-D-alanine => H+ + Undecaprenyl-diphospho-N-acetylmuramoyl-(N-acetylglucosamine)-L-ala-D-glu-meso-2,6-diaminopimeloyl-D-ala-D-ala + UDP | cytosol | 2.4.1.227 | YBT020_RS19415 or YBT020_RS21180 or YBT020_RS18580 | -
glutamine synthetase (uaagmda) | ATP + Ammonium + Undecaprenyl-diphospho-N-acetylmuramoyl-(N-acetylglucosamine)-L-ala-D-glu-meso-2,6-diaminopimeloyl-D-ala-D-ala => ADP + H+ + phosphate + Undecaprenyl-diphospho-N-acetylmuramoyl-(N-acetylglucosamine)-L-alanyl-D-glutaminyl-meso-2,6-diaminopimeloyl-D-alanyl-D-alanine | cytosol | 6.3.1.2 | YBT020_RS18360 | -
Peptidoglycan subunit synthesis | Peptidoglycan polymer (n-1 subunits) + H+ + Undecaprenyl-diphospho-N-acetylmuramoyl-(N-acetylglucosamine)-L-ala-D-glu-meso-2,6-diaminopimeloyl-D-ala-D-ala => Peptidoglycan polymer (n subunits) + CO2 + Undecaprenyl diphosphate | cytosol | - | YBT020_RS27150 or YBT020_RS08785 or YBT020_RS06425 or YBT020_RS12285 or YBT020_RS08310 | -
undecaprenyl-diphosphatase | H2O + Undecaprenyl diphosphate => H+ + phosphate + Undecaprenyl phosphate | cytosol | 3.6.1.27 | YBT020_RS13835 or YBT020_RS04040 or YBT020_RS07945 | -
Teichoic acid glucose substituted export | Peptidoglycan polymer (n-1 subunits) + Prenol-45n teichoic acid-glucose substituted <=> glycerol teichoic acid (n=45), linked, glucose substituted + Undecaprenyl phosphate | cytosol | - | - | -
Teichoic acid unsubstituted export | Peptidoglycan polymer (n-1 subunits) + Prenol-45n teichoic acid <=> glycerol teichoic acid (n=45), linked, unsubstituted + Undecaprenyl phosphate | cytosol | - | - | -
Polyglycerol-phosphate alpha-glucosyltransferase | Prenol-45n teichoic acid + 45 UDPglucose <=> 45 H+ + Prenol-45n teichoic acid-glucose substituted + 45 UDP | cytosol | - | YBT020_RS27380 | -
glucosamine-1-phosphate N-acetyltransferase | Acetyl-CoA + D-Glucosamine 1-phosphate => N-Acetyl-D-glucosamine 1-phosphate + CoA + H+ | cytosol | 2.3.1.157 | 930170.3.44_5_4.peg | -
glutamine synthetase (uaaAgld) | ATP + Ammonium + Undecaprenyl-diphospho-N-acetylmuramoyl-(N-acetylglucosamine)-L-alanyl-D-glutamyl-L-lysyl-D-alanyl-D-alanine => ADP + H+ + phosphate + Undecaprenyl-diphospho-N-acetylmuramoyl-(N-acetylglucosamine)-L-alanyl-D-glutaminyl-L-lysyl-D-alanyl-D-alanine | cytosol | 6.3.1.2 | YBT020_RS18360 | -
Hexadecanoyl(palmitoyl)-glycerol-3-phosphate O-acyltransferase | Glycerol 3-phosphate + fa6coa,Iso-C16:0 CoA Isohexadecanoyl-CoA <=> 1-hexadecanoyl-sn-glycerol 3-phosphate + CoA | cytosol | - | YBT020_RS19120 and YBT020_RS17885 | -
isoheptadecanoyl-UDP-glucosyltransferase (monoglucosyl) | 1,2-Diisoheptadecanoyl-sn-glycerol + UDPglucose <=> H+ + Monoglucosyl-1,2 diisoheptadecanoylglycerol + UDP | cytosol | - | YBT020_RS03085 | -
isoheptadecanoyl-UDP-glucosyltransferase (diglucosyl) | Monoglucosyl-1,2 diisoheptadecanoylglycerol + UDPglucose <=> Diglucosyl-1,2 diisoheptadecanoylglycerol + H+ + UDP | cytosol | - | YBT020_RS03085 | -
isoheptadecanoyl-lipoteichoic acid synthesis (n=24), linked, unsubstituted | 24 CDPglycerol + Diglucosyl-1,2 diisoheptadecanoylglycerol <=> 24 CMP + 24 H+ + Isoheptadecanoyllipoteichoic acid (n=24), linked, unsubstituted | cytosol | 2.7.8.12 | - | -
Isoheptadecanoyl-lipoteichoic acid synthesis n=24 linked glucose substituted | Isoheptadecanoyllipoteichoic acid (n=24), linked, unsubstituted + 24 UDPglucose <=> 24 H+ + Isoheptadecanoyllipoteichoic acid (n=24), linked, glucose substituted + 24 UDP | cytosol | - | YBT020_RS27380 | -
Isoheptadecanoyl-lipoteichoic acid synthesis n=24 unlinked D-alanine substituted | 24 D-alanine + 24 ATP + Isoheptadecanoyllipoteichoic acid (n=24), linked, unsubstituted => 24 AMP + 24 H2O + Isoheptadecanoyllipoteichoic acid (n=24), linked, D-alanine substituted + 24 Diphosphate | cytosol | - | YBT020_RS09730 or YBT020_RS14510 or YBT020_RS07865 | -
isoheptadecanoyl-lipoteichoic acid synthesis (n=24), linked, N-acetylglucosamine substituted | Isoheptadecanoyllipoteichoic acid (n=24), linked, unsubstituted + 24 UDP-N-acetyl-alpha-D-glucosamine(2-) <=> 24 H+ + Isoheptadecanoyllipoteichoic acid (n=24), linked, N-acetyl-D-glucosamine + 24 UDP | cytosol | 2.7.8.- | YBT020_RS26270 | -
isopentadecanoyl-UDP-glucosyltransferase (monoglucosyl) | 1,2-Diisopentadecanoyl-sn-glycerol + UDPglucose <=> H+ + Monoglucosyl-1,2 diisopentadecanoylglycerol + UDP | cytosol | - | YBT020_RS03085 | -
isopentadecanoyl-UDP-glucosyltransferase (diglucosyl) | Monoglucosyl-1,2 diisopentadecanoylglycerol + UDPglucose <=> Diglucosyl-1,2 diisopentadecanoylglycerol + H+ + UDP | cytosol | - | YBT020_RS03085 | -
isotetradecanoyl-UDP-glucosyltransferase (monoglucosyl) | 1,2-Diisotetradecanoyl-sn-glycerol + UDPglucose <=> H+ + Monoglucosyl-1,2 diisotetradecanoylglycerol + UDP | cytosol | - | YBT020_RS03085 | -
isotetradecanoyl-UDP-glucosyltransferase (diglucosyl) | Monoglucosyl-1,2 diisotetradecanoylglycerol + UDPglucose <=> Diglucosyl-1,2 diisotetradecanoylglycerol + H+ + UDP | cytosol | - | YBT020_RS03085 | -
isohexadecanoyl-UDP-glucosyltransferase (monoglucosyl) | 1,2-Diisohexadecanoyl-sn-glycerol + UDPglucose <=> H+ + Monoglucosyl-1,2 diisohexadecanoylglycerol + UDP | cytosol | - | YBT020_RS03085 | -
isohexadecanoyl-UDP-glucosyltransferase (diglucosyl) | Monoglucosyl-1,2 diisohexadecanoylglycerol + UDPglucose <=> Diglucosyl-1,2 diisohexadecanoylglycerol + H+ + UDP | cytosol | - | YBT020_RS03085 | -
Myristoyl-UDP-glucosyltransferase monoglucosyl | 1,2-Diacyl-sn-glycerol (ditetradecanoyl, n-C14:0) + UDPglucose <=> H+ + Monoglucosyl-1,2 dimyristoylglycerol + UDP | cytosol | - | YBT020_RS03085 | -
Myristoyl-UDP-glucosyltransferase diglucosyl | Monoglucosyl-1,2 dimyristoylglycerol + UDPglucose <=> Diglucosyl-1,2 dimyristoylglycerol + H+ + UDP | cytosol | - | YBT020_RS03085 | -
phosphoglucosamine mutase | D-Glucosamine 1-phosphate <=> D-Glucosamine 6-phosphate | cytosol | 5.4.2.10 | 930170.3.151_3.peg | -
Palmitoyl-UDP-glucosyltransferase monoglucosyl | 1,2-Diacyl-sn-glycerol (dihexadecanoyl, n-C16:0) + UDPglucose <=> H+ + Monoglucosyl-1,2 dipalmitoylglycerol + UDP | cytosol | - | YBT020_RS03085 | -
Palmitoyl-UDP-glucosyltransferase diglucosyl | Monoglucosyl-1,2 dipalmitoylglycerol + UDPglucose <=> Diglucosyl-1,2 dipalmitoylglycerol + H+ + UDP | cytosol | - | YBT020_RS03085 | -
Stearoyl-glycerol-3-phosphate O-acyltransferase | Glycerol 3-phosphate + Stearoyl-CoA (n-C18:0CoA) => 1-octadecanoyl-sn-glycerol 3-phosphate + CoA | cytosol | - | YBT020_RS19120 and YBT020_RS17885 | -
Stearoyl-UDP-glucosyltransferase monoglucosyl | 1,2-Diacyl-sn-glycerol (dioctadecanoyl, n-C18:0) + UDPglucose => H+ + Monoglucosyl-1,2 distearoylglycerol + UDP | cytosol | - | YBT020_RS03085 | -
Stearoyl-UDP-glucosyltransferase diglucosyl | Monoglucosyl-1,2 distearoylglycerol + UDPglucose => Diglucosyl-1,2 distearoylglycerol + H+ + UDP | cytosol | - | YBT020_RS03085 | -
stearoyl-lipoteichoic acid synthesis (n=24), linked, unsubstituted | 24 CDPglycerol + Diglucosyl-1,2 distearoylglycerol <=> 24 CMP + 24 H+ + Stearoyllipoteichoic acid (n=24), linked, unsubstituted | cytosol | 2.7.8.12 | - | -
Stearoyl-lipoteichoic acsd synthesis n=24 linked glucose substituted | Stearoyllipoteichoic acid (n=24), linked, unsubstituted + 24 UDPglucose <=> 24 H+ + Stearoyllipoteichoic acid (n=24), linked, glucose substituted + 24 UDP | cytosol | - | YBT020_RS27380 | -
Stearoyl-lipoteichoic acid synthesis n=24 unlinked D-alanine substituted | 24 D-alanine + 24 ATP + Stearoyllipoteichoic acid (n=24), linked, unsubstituted => 24 AMP + 24 H2O + 24 Diphosphate + Stearoyllipoteichoic acid (n=24), linked, D-alanine substituted | cytosol | - | YBT020_RS07865 or YBT020_RS09730 or YBT020_RS14510 | -
stearoyl-lipoteichoic acid synthesis (n=24), linked, N-acetylglucosamine substituted | Stearoyllipoteichoic acid (n=24), linked, unsubstituted + 24 UDP-N-acetyl-alpha-D-glucosamine(2-) <=> 24 H+ + Stearoyllipoteichoic acid (n=24), linked, N-acetyl-D-glucosamine + 24 UDP | cytosol | 2.7.8.- | YBT020_RS26270 | -
Tetradecanoyl-CoA(myristoyl)-glycerol-3-phosphate O-acyltransferase | Glycerol 3-phosphate + Tetradecanoyl-CoA (n-C14:0CoA) <=> 1-tetradecanoyl-sn-glycerol 3-phosphate + CoA | cytosol | - | YBT020_RS17885 and YBT020_RS19120 | -
DTDP-4-Dehydrorhamnose 3, 5-Epimerase | dTDP-4-dehydro-6-deoxy-alpha-D-glucose(2-) => dTDP-4-dehydro-6-deoxy-L-mannose(2-) | cytosol | 5.1.3.13 | YBT020_RS07125 | -
anteisoheptadecanoyl-lipoteichoic acid synthesis (n=24), linked, unsubstituted | 24 CDPglycerol + Diglucosyl-1,2 dianteisoheptadecanoylglycerol <=> Anteisoheptadecanoyllipoteichoic acid (n=24), linked, unsubstituted + 24 CMP + 24 H+ | cytosol | 2.7.8.12 | - | -
Anteisoheptadecanoyl-lipoteichoic acid synthesis n=24 linked glucose substituted | Anteisoheptadecanoyllipoteichoic acid (n=24), linked, unsubstituted + 24 UDPglucose <=> Anteisoheptadecanoyllipoteichoic acid (n=24), linked, glucose substituted + 24 H+ + 24 UDP | cytosol | - | YBT020_RS27380 | -
Anteisoheptadecanoyl-lipoteichoic acid synthesis n=24 unlinked D-alanine substituted | Anteisoheptadecanoyllipoteichoic acid (n=24), linked, unsubstituted + 24 D-alanine + 24 ATP => Anteisoheptadecanoyllipoteichoic acid (n=24), linked, D-alanine substituted + 24 AMP + 24 H2O + 24 Diphosphate | cytosol | - | YBT020_RS07865 or YBT020_RS09730 or YBT020_RS14510 | -
anteisoheptadecanoyl-lipoteichoic acid synthesis (n=24), linked, N-acetylglucosamine substituted | Anteisoheptadecanoyllipoteichoic acid (n=24), linked, unsubstituted + 24 UDP-N-acetyl-alpha-D-glucosamine(2-) <=> Anteisoheptadecanoyllipoteichoic acid (n=24), linked, N-acetyl-D-glucosamine + 24 H+ + 24 UDP | cytosol | 2.7.8.- | YBT020_RS26270 | -
Myristoyl-lipoteichoic acid synthesis n=24 linked glucose substituted | Myristoyllipoteichoic acid (n=24), linked, unsubstituted + 24 UDPglucose <=> 24 H+ + Myristoyllipoteichoic acid (n=24), linked, glucose substituted + 24 UDP | cytosol | - | YBT020_RS27380 | -
Palmitoyl-lipoteichoic acid synthesis n=24 linked glucose substituted | Palmitoyllipoteichoic acid (n=24), linked, unsubstituted + 24 UDPglucose <=> 24 H+ + Palmitoyllipoteichoic acid (n=24), linked, glucose substituted + 24 UDP | cytosol | - | YBT020_RS27380 | -
Anteisopentadecanoyl-lipoteichoic acid synthesis n=24 linked glucose substituted | Anteisopentadecanoyllipoteichoic acid (n=24), linked, unsubstituted + 24 UDPglucose <=> Anteisopentadecanoyllipoteichoic acid (n=24), linked, glucose substituted + 24 H+ + 24 UDP | cytosol | - | YBT020_RS27380 | -
Isotetradecanoyl-lipoteichoic acid synthesis n=24 linked glucose substituted | Isotetradecanoyllipoteichoic acid (n=24), linked, unsubstituted + 24 UDPglucose <=> 24 H+ + Isotetradecanoyllipoteichoic acid (n=24), linked, glucose substituted + 24 UDP | cytosol | - | YBT020_RS27380 | -
Isopentadecanoyl-lipoteichoic acid synthesis n=24 linked glucose substituted | Isopentadecanoyllipoteichoic acid (n=24), linked, unsubstituted + 24 UDPglucose <=> 24 H+ + Isopentadecanoyllipoteichoic acid (n=24), linked, glucose substituted + 24 UDP | cytosol | - | YBT020_RS27380 | -
Isohexadecanoyl-lipoteichoic acid synthesis n=24 linked glucose substituted | Isohexadecanoyllipoteichoic acid (n=24), linked, unsubstituted + 24 UDPglucose <=> 24 H+ + Isohexadecanoyllipoteichoic acid (n=24), linked, glucose substituted + 24 UDP | cytosol | - | YBT020_RS27380 | -
Myristoyl-lipoteichoic acid synthesis n=24 unlinked D-alanine substituted | 24 D-alanine + 24 ATP + Myristoyllipoteichoic acid (n=24), linked, unsubstituted => 24 AMP + 24 H2O + Myristoyllipoteichoic acid (n=24), linked, D-alanine substituted + 24 Diphosphate | cytosol | - | YBT020_RS07865 or YBT020_RS14510 or YBT020_RS09730 | -
Palmitoyl-lipoteichoic acid synthesis n=24 unlinked D-alanine substituted | 24 D-alanine + 24 ATP + Palmitoyllipoteichoic acid (n=24), linked, unsubstituted => 24 AMP + 24 H2O + Palmitoyllipoteichoic acid (n=24), linked, D-alanine substituted + 24 Diphosphate | cytosol | - | YBT020_RS07865 or YBT020_RS14510 or YBT020_RS09730 | -
Anteisopentadecanoyl-lipoteichoic acid synthesis n=24 unlinked D-alanine substituted | Anteisopentadecanoyllipoteichoic acid (n=24), linked, unsubstituted + 24 D-alanine + 24 ATP => Anteisopentadecanoyllipoteichoic acid (n=24), linked, D-alanine substituted + 24 AMP + 24 H2O + 24 Diphosphate | cytosol | - | YBT020_RS07865 or YBT020_RS14510 or YBT020_RS09730 | -
Isotetradecanoyl-lipoteichoic acid synthesis n=24 unlinked D-alanine substituted | 24 D-alanine + 24 ATP + Isotetradecanoyllipoteichoic acid (n=24), linked, unsubstituted => 24 AMP + 24 H2O + Isotetradecanoyllipoteichoic acid (n=24), linked, D-alanine substituted + 24 Diphosphate | cytosol | - | YBT020_RS14510 or YBT020_RS09730 or YBT020_RS07865 | -
Isopentadecanoyl-lipoteichoic acid synthesis n=24 unlinked D-alanine substituted | 24 D-alanine + 24 ATP + Isopentadecanoyllipoteichoic acid (n=24), linked, unsubstituted => 24 AMP + 24 H2O + Isopentadecanoyllipoteichoic acid (n=24), linked, D-alanine substituted + 24 Diphosphate | cytosol | - | YBT020_RS07865 or YBT020_RS09730 or YBT020_RS14510 | -
Isohexadecanoyl-lipoteichoic acid synthesis n=24 unlinked D-alanine substituted | 24 D-alanine + 24 ATP + Isohexadecanoyllipoteichoic acid (n=24), linked, unsubstituted => 24 AMP + 24 H2O + Isohexadecanoyllipoteichoic acid (n=24), linked, D-alanine substituted + 24 Diphosphate | cytosol | - | YBT020_RS09730 or YBT020_RS14510 or YBT020_RS07865 | -
myristoyl-lipoteichoic acid synthesis (n=24), linked, N-acetylglucosamine substituted | Myristoyllipoteichoic acid (n=24), linked, unsubstituted + 24 UDP-N-acetyl-alpha-D-glucosamine(2-) <=> 24 H+ + Myristoyllipoteichoic acid (n=24), linked, N-acetyl-D-glucosamine + 24 UDP | cytosol | 2.7.8.- | YBT020_RS26270 | -
palmitoyl-lipoteichoic acid synthesis (n=24), linked, N-acetylglucosamine substituted | Palmitoyllipoteichoic acid (n=24), linked, unsubstituted + 24 UDP-N-acetyl-alpha-D-glucosamine(2-) <=> 24 H+ + Palmitoyllipoteichoic acid (n=24), linked, N-acetyl-D-glucosamine + 24 UDP | cytosol | 2.7.8.- | YBT020_RS26270 | -
anteisopentadecanoyl-lipoteichoic acid synthesis (n=24), linked, N-acetylglucosamine substituted | Anteisopentadecanoyllipoteichoic acid (n=24), linked, unsubstituted + 24 UDP-N-acetyl-alpha-D-glucosamine(2-) <=> Anteisopentadecanoyllipoteichoic acid (n=24), linked, N-acetyl-D-glucosamine + 24 H+ + 24 UDP | cytosol | 2.7.8.- | YBT020_RS26270 | -
isotetradecanoyl-lipoteichoic acid synthesis (n=24), linked, N-acetylglucosamine substituted | Isotetradecanoyllipoteichoic acid (n=24), linked, unsubstituted + 24 UDP-N-acetyl-alpha-D-glucosamine(2-) <=> 24 H+ + Isotetradecanoyllipoteichoic acid (n=24), linked, N-acetyl-D-glucosamine + 24 UDP | cytosol | 2.7.8.- | YBT020_RS26270 | -
isopentadecanoyl-lipoteichoic acid synthesis (n=24), linked, N-acetylglucosamine substituted | Isopentadecanoyllipoteichoic acid (n=24), linked, unsubstituted + 24 UDP-N-acetyl-alpha-D-glucosamine(2-) <=> 24 H+ + Isopentadecanoyllipoteichoic acid (n=24), linked, N-acetyl-D-glucosamine + 24 UDP | cytosol | 2.7.8.- | YBT020_RS26270 | -
isohexadecanoyl-lipoteichoic acid synthesis (n=24), linked, N-acetylglucosamine substituted | Isohexadecanoyllipoteichoic acid (n=24), linked, unsubstituted + 24 UDP-N-acetyl-alpha-D-glucosamine(2-) <=> 24 H+ + Isohexadecanoyllipoteichoic acid (n=24), linked, N-acetyl-D-glucosamine + 24 UDP | cytosol | 2.7.8.- | YBT020_RS26270 | -
UDP-N-acetylenolpyruvoylglucosamine reductase | H+ + NADPH + UDP-N-acetyl-3-O-(1-carboxyvinyl)-D-glucosamine => NADP+ + UDP-N-acetylmuramate | cytosol | 1.1.1.158 | YBT020_RS25560 or YBT020_RS19410 or YBT020_RS09235 | -
UDP-N-acetylmuramoyl-L-alanine synthetase | L-alanine + ATP + UDP-N-acetylmuramate => ADP + H+ + phosphate + UDP-N-acetylmuramoyl-L-alanine | cytosol | 6.3.2.8 | YBT020_RS23315 | -
UDP-N-acetylmuramoyl-L-alanyl-D-glutamate synthetase | ATP + D-Glutamate + UDP-N-acetylmuramoyl-L-alanine => ADP + H+ + phosphate + UDP-N-acetylmuramoyl-L-alanyl-D-glutamate | cytosol | 6.3.2.9 | YBT020_RS19425 | -
UDP-N-acetylmuramoyl-L-alanyl-D-glutamyl-meso-2,6-diaminopimelate synthetase | meso-2,6-Diaminoheptanedioate + ATP + UDP-N-acetylmuramoyl-L-alanyl-D-glutamate => ADP + H+ + phosphate + UDP-N-acetylmuramoyl-L-alanyl-D-gamma-glutamyl-meso-2,6-diaminopimelate | cytosol | 6.3.2.13 | YBT020_RS19435 | -
UDP-N-acetylmuramoyl-L-alanyl-D-glutamyl-meso-2,6-diaminopimeloyl-D-alanyl-D-alanine synthetase | D-Alanyl-D-alanine + ATP + UDP-N-acetylmuramoyl-L-alanyl-D-gamma-glutamyl-meso-2,6-diaminopimelate => ADP + H+ + phosphate + UDP-N-acetylmuramoyl-L-alanyl-D-glutamyl-meso-2,6-diaminopimeloyl-D-alanyl-D-alanine | cytosol | 6.3.2.15 | - | -
Undecaprenyl diphosphate synthase | Farnesyl diphosphate + 8 Isopentenyl diphosphate => 8 Diphosphate + Undecaprenyl diphosphate | cytosol | 2.5.1.31 | YBT020_RS18970 | -
URFGTT | 2-Octaprenyl-6-methoxy-1,4-benzoquinone + S-Adenosyl-L-methionine => 2-Octaprenyl-3-methyl-6-methoxy-1,4-benzoquinone + S-Adenosyl-L-homocysteine + H+ | cytosol | 2.1.1.- | 930170.3.1617_13.peg | -

Genes: YBT020_RS26270, YBT020_RS07865, YBT020_RS09730, YBT020_RS14510, YBT020_RS07880, YBT020_RS28695, YBT020_RS07875, YBT020_RS09725, YBT020_RS28640, YBT020_RS07870, YBT020_RS29290, 930170.3.44_5_4.peg, YBT020_RS18360, YBT020_RS19120, YBT020_RS17885, YBT020_RS03085, YBT020_RS19430, YBT020_RS27150, YBT020_RS08785, YBT020_RS06425, YBT020_RS12285, YBT020_RS08310, 930170.3.151_3.peg, YBT020_RS27380, YBT020_RS07125, YBT020_RS26625, YBT020_RS08980, YBT020_RS08985, YBT020_RS19435, YBT020_RS19415, YBT020_RS21180, YBT020_RS18580, YBT020_RS19425, YBT020_RS23315, YBT020_RS25560, YBT020_RS19410, YBT020_RS09235, YBT020_RS13835, YBT020_RS04040, YBT020_RS07945, YBT020_RS18970, 930170.3.1617_13.peg